AGORA2 Lactobacillus paracasei LC2W: Pentose phosphate pathway
Organism: Lactobacillus paracasei LC2W
22 reactions and 53 genes.
Reactions are grouped by the subsystem they have in other AGORA2 strains.

1. Deoxyribokinase, EC 2.7.1.15
   ATP + 2-deoxy-D-ribose -> 2-deoxy-D-ribose 5-phosphate(2-) + ADP + H+  (cytoplasm)
   Genes: WP_003604260.1 or LC2W_RS01615
   Rhea 30874; KEGG R02750; MetaNetX MNXR97781

2. 2-Deoxy-D-ribose-5-phosphate acetaldehyde-lyase, EC 4.1.2.4
   2-deoxy-D-ribose 5-phosphate(2-) <-> Acetaldehyde + Glyceraldehyde 3-phosphate  (cytoplasm)
   Genes: LC2W_RS00040 or LC2W_RS03135 or LC2W_RS01355 or WP_003586807.1 or WP_003563340.1
   MetaNetX MNXR50871

3. 2-dehydro-3-deoxy-D-gluconate-6-phosphate, EC 4.1.2.14
   2-Dehydro-3-deoxy-D-gluconate 6-phosphate <-> Glyceraldehyde 3-phosphate + Pyruvate  (cytoplasm)
   Genes: 999378.3.2786_1.peg or 999378.3.48_1.peg
   MetaNetX MNXR55318

4. 2-Deoxy-D-Ribose 1-Phosphate 1, 5-Phosphomutase Ec:5.4.2.7
   2-Deoxy-D-ribose 1-phosphate <-> 2-deoxy-D-ribose 5-phosphate(2-)  (cytoplasm)
   Genes: LC2W_RS12045 or WP_012491923.1 or LC2W_RS01360 or WP_003577427.1
   MetaNetX MNXR4396

5. beta-D-Glucose-6-phosphateNADP+ 1-oxoreductase, EC 1.1.1.49
   beta-D-glucose 6-phosphate + NADP+ <-> 6-phospho-D-glucono-1,5-lactone + H+ + NADPH  (cytoplasm)
   Genes: 999378.3.838_46.peg
   MetaNetX MNXR2456

6. 6-Phosphogluconolactonase, EC 3.1.1.31
   6-phospho-D-glucono-1,5-lactone + H2O -> 6-Phospho-D-gluconate + H+  (cytoplasm)
   Genes: 999378.3.985_32.peg
   Rhea 12559; KEGG R02035; MetaNetX MNXR102539

7. Phosphogluconate Dehydrogenase, EC 1.1.1.351, 1.1.1.44
   6-Phospho-D-gluconate + NADP+ -> CO2 + NADPH + D-ribulose 5-phosphate(2-)  (cytoplasm)
   Genes: 999378.3.1823_18.peg or 999378.3.227_18.peg
   Rhea 10119; KEGG R01528; MetaNetX MNXR100389

8. Ribulose 5-Phosphate 3-Epimerase, EC 5.1.3.1
   D-ribulose 5-phosphate(2-) <-> D-xylulose 5-phosphate(2-)  (cytoplasm)
   Genes: LC2W_RS14000 or LC2W_RS08685 or WP_003576744.1 or WP_003564711.1 or LC2W_RS10560 or LC2W_RS10350 or WP_003575756.1_A or WP_003575756.1_B
   KEGG R01529; MetaNetX MNXR104083

9. D-Xylulose 5-phosphate D-glyceraldehyde-3-phosphate-lyase, EC 4.1.2.22
   phosphate + D-xylulose 5-phosphate(2-) -> Acetyl phosphate + Glyceraldehyde 3-phosphate + H2O  (cytoplasm)
   Genes: LC2W_RS00840 or LC2W_RS14035 or WP_003562849.1 or WP_012492114.1
   MetaNetX MNXR79509

10. Ribose-5-Phosphate Isomerase, EC 5.3.1.6
   alpha-D-Ribose 5-phosphate <-> D-ribulose 5-phosphate(2-)  (cytoplasm)
   Genes: 999378.3.2421_39.peg or 999378.3.2789_39.peg or 999378.3.2843_39.peg
   MetaNetX MNXR104084

11. glucose 6-phosphate dehydrogenase
   D-Glucose 6-phosphate + NADP+ -> 6-phospho-D-glucono-1,5-lactone + H+ + NADPH  (cytoplasm)
   Genes: 999378.3.838_46.peg

12. gluconokinase, EC 2.7.1.12
   ATP + D-gluconate -> 6-Phospho-D-gluconate + ADP + H+  (cytoplasm)
   Genes: LC2W_RS01140 or LC2W_RS01140
   Rhea 19436; KEGG R01737; MetaNetX MNXR100390

13. beta-D-Glucose:NAD+ 1-oxoreductase, EC 1.1.1.47
   beta D-glucose + NAD+ <-> Gluconolactone + H+ + NADH  (cytoplasm)
   Genes: 999378.3.2280_16.peg
   MetaNetX MNXR14840

14. beta-D-Glucose:NADP+ 1-oxoreductase, EC 1.1.1.47
   beta D-glucose + NADP+ <-> Gluconolactone + H+ + NADPH  (cytoplasm)
   Genes: 999378.3.2280_16.peg
   MetaNetX MNXR6068

15. ATP:Sedoheptulose 1-Phosphotransferase, EC 2.7.1.3
   Sedoheptulose + ATP <-> Sedoheptulose 1-phosphate + ADP + H+  (cytoplasm)
   Genes: LC2W_RS10225
   KEGG R03819

16. ATPSedoheptulose 7-phosphate 1-phosphotransferase, EC 2.7.1.11
   ATP + Sedoheptulose 7-phosphate -> ADP + H+ + Sedoheptulose 1,7-bisphosphate  (cytoplasm)
   Genes: LC2W_RS07455 or LC2W_RS06705
   MetaNetX MNXR4174

17. Sedoheptulose 1,7-bisphosphate D-glyceraldehyde-3-phosphate-lyase, EC 4.1.2.13
   Sedoheptulose 1,7-bisphosphate <-> Dihydroxyacetone phosphate + D-Erythrose 4-phosphate  (cytoplasm)
   Genes: LC2W_RS01730 or LC2W_RS14150 or LC2W_RS02125 or LC2W_RS02475 or LC2W_RS01945 or LC2W_RS01120
   MetaNetX MNXR2186

18. Phosphopentomutase, EC 5.4.2.-, 5.4.2.2, 5.4.2.7
   alpha-D-Ribose 1-phosphate <-> alpha-D-Ribose 5-phosphate  (cytoplasm)
   Genes: WP_012491923.1 or LC2W_RS12045 or LC2W_RS01360 or WP_003577427.1 or LC2W_RS05630 or WP_014566485.1
   MetaNetX MNXR103115

19. Phosphoribosylpyrophosphate Synthetase, EC 2.7.6.1
   ATP + alpha-D-Ribose 5-phosphate <-> AMP + H+ + 5-Phospho-alpha-D-ribose 1-diphosphate  (cytoplasm)
   Genes: LC2W_RS13145 or LC2W_RS14865 or WP_003567718.1 or WP_012492221.1
   MetaNetX MNXR103215

20. Ribokinase, EC 2.7.1.15
   ATP + D-ribose -> ADP + H+ + alpha-D-Ribose 5-phosphate  (cytoplasm)
   Genes: WP_003604260.1 or LC2W_RS01615
   MetaNetX MNXR103431

21. D-Ribulokinase, EC 2.7.1.47
   ATP + D-ribulose -> ADP + H+ + D-ribulose 5-phosphate(2-)  (cytoplasm)
   Genes: WP_012490901.1 or LC2W_RS01565

22. Xylulokinase, EC 2.7.1.17
   ATP + D-xylulose -> ADP + H+ + D-xylulose 5-phosphate(2-)  (cytoplasm)
   Genes: LC2W_RS01975 or LC2W_RS14080
   KEGG R01639; MetaNetX MNXR105255